Oxidative phosphorylation - Actinoplanes sp. N902-109
KEGG pathway actn00190
Organism: Actinoplanes sp. N902-109 (Prokaryotes > Bacteria > Actinomycetota > Actinoplanes)
Genes are placed on KEGG's reference pathway by orthology. The organism may not use every step.
Class: Metabolism > Energy metabolism

Reactions
- Succinate + Quinone => Fumarate + Hydroquinone. Quinone + Succinate <=> Hydroquinone + Fumarate (R02164, EC 1.3.5.1). Catalysed by succinate dehydrogenase flavoprotein subunit: sdhA (L083_1949), L083_7378; succinate dehydrogenase iron-sulfur subunit: sdhB (L083_1950), L083_7379; succinate dehydrogenase cytochrome b subunit: sdhC (L083_1948).
- Ubiquinone + NADH + H+ => Ubiquinol + NAD+. Ubiquinone + NADH + H+ + 4 H+ <=> Ubiquinol + NAD+ + 4 H+ (R11945, EC 7.1.1.2). Catalysed by NADH-quinone oxidoreductase subunit A: nuoA (L083_0418), L083_7633; NADH-quinone oxidoreductase subunit B: L083_0419, nuoB2 (L083_0873); NADH-quinone oxidoreductase subunit C: nuoC (L083_0420), nuoC2 (L083_0877); NADH-quinone oxidoreductase subunit D: L083_0421, nuoD (L083_7863); NADH-quinone oxidoreductase subunit E: nuoE (L083_0422); NADH-quinone oxidoreductase subunit F: L083_0423; NADH-quinone oxidoreductase subunit G: nuoG (L083_0424); NADH-quinone oxidoreductase subunit H: L083_0425, nuoH2 (L083_0879); NADH-quinone oxidoreductase subunit I: nuoI (L083_0426), nuoI2 (L083_0881); NADH-quinone oxidoreductase subunit J: nuoJ (L083_0427), nuoJ2 (L083_0882); NADH-quinone oxidoreductase subunit K: L083_0883, L083_0428; NADH-quinone oxidoreductase subunit L: nuoL (L083_0429), L083_0884; NADH-quinone oxidoreductase subunit M: nuoM (L083_0430), nuoM2 (L083_0885); NADH-quinone oxidoreductase subunit N: nuoN (L083_0431), nuoN2 (L083_0886).

Other genes on the map
- L083_0674: FAD-dependent pyridine nucleotide-disulfide oxidoreductase [K03885; EC 1.6.5.9]
- ndh1 (L083_1103): FAD-dependent pyridine nucleotide-disulfide oxidoreductase [K03885; EC 1.6.5.9]
- ndh (L083_2763): FAD-dependent pyridine nucleotide-disulfide oxidoreductase [K03885; EC 1.6.5.9]
- L083_5328: FAD-dependent pyridine nucleotide-disulfide oxidoreductase [K03885; EC 1.6.5.9]
- qcrA (L083_1901): Rieske (2Fe-2S) domain-containing protein [K03890; EC 7.1.1.8]
- qcrB (L083_1902): cytochrome b/b6 domain protein [K03891; EC 7.1.1.8]
- qcrC (L083_1900): cytochrome c, class I [K03889; EC 7.1.1.8]
- L083_2170: protoheme IX farnesyltransferase [K02257; EC 2.5.1.141]
- L083_1892: cytochrome-c oxidase [K27109; EC 7.1.1.9]
- ctaE (L083_1899): cytochrome c oxidase subunit III [K02276; EC 7.1.1.9]
- ctaD (L083_1265): cytochrome c oxidase subunit I [K02274; EC 7.1.1.9]
- col (L083_1573): cytochrome c oxidase subunit I [K02274; EC 7.1.1.9]
- ctaC (L083_1891): cytochrome c oxidase subunit II [K02275; EC 7.1.1.9]
- ctaA (L083_2173): cytochrome oxidase assembly protein [K02259; EC 1.17.99.9]
- L083_4584: cytochrome bd ubiquinol oxidase subunit I [K00425; EC 7.1.1.7]
- cydA (L083_4665): cytochrome bd ubiquinol oxidase subunit I [K00425; EC 7.1.1.7]
- L083_4586: cytochrome d ubiquinol oxidase subunit II [K00426; EC 7.1.1.7]
- cydB (L083_4663): cytochrome D ubiquinol oxidase, subunit II [K00426; EC 7.1.1.7]
- atpA (L083_7063): F0F1 ATP synthase subunit alpha [K02111; EC 7.1.2.2, 7.2.2.1]
- atpD (L083_7061): F0F1 ATP synthase subunit beta [K02112; EC 7.1.2.2, 7.2.2.1]
- atpG (L083_7062): ATP synthase F1 subunit gamma [K02115]
- atpH (L083_7064): ATP synthase F1 subunit delta [K02113]
- L083_7059: F1 complex delta/subunit epsilon-like ATPase [K02114]
- atpB (L083_7067): ATP synthase F0, A subunit [K02108]
- atpF (L083_7065): ATP synthase F0 subunit B [K02109]
- L083_7066: H+transporting two-sector ATPase subunit C [K02110]
- ppa (L083_3581): putative inorganic pyrophosphatase [K01507; EC 3.6.1.1]
- L083_7894: inorganic diphosphatase [K01507; EC 3.6.1.1]
- ppk (L083_6932): polyphosphate kinase [K00937; EC 2.7.4.1]
- L083_1118: hypothetical protein [K22468; EC 2.7.4.34]

Modules complete in this genome
- NADH:quinone oxidoreductase, prokaryotes (M00144)
- Cytochrome bc1 complex respiratory unit (M00151)
- Cytochrome c oxidase, prokaryotes (M00155)
- F-type ATPase, prokaryotes and chloroplasts (M00157)
